Lysine degradation - Dietzia sp. oral taxon 368
KEGG pathway dit00310
Organism: Dietzia sp. oral taxon 368 (Prokaryotes > Bacteria > Actinomycetota > Dietzia)
Derived from the reference map by orthology, which does not show that the pathway is active here.
Class: Metabolism > Amino acid metabolism

[Reactions]
* 5-Oxopentanoate <=> Glutarate. 5-Oxopentanoate + NAD+ + H2O <=> Glutarate + NADH + H+ (R02401, EC 1.2.1.20). Catalysed by succinate-semialdehyde dehydrogenase / glutarate-semialdehyde dehydrogenase: C3V38_07455, C3V38_06705, C3V38_09110, C3V38_01435.
* Crotonoyl-CoA => (S)-3-Hydroxybutanoyl-CoA. (S)-3-Hydroxybutanoyl-CoA <=> Crotonoyl-CoA + H2O (R03026, EC 4.2.1.17). Catalysed by enoyl-CoA hydratase: C3V38_09860; 3-hydroxyacyl-CoA dehydrogenase / enoyl-CoA hydratase / 3-hydroxybutyryl-CoA epimerase: C3V38_09955.
* (S)-3-Hydroxybutanoyl-CoA <=> Acetoacetyl-CoA. (S)-3-Hydroxybutanoyl-CoA + NAD+ <=> Acetoacetyl-CoA + NADH + H+ (R01975, EC 1.1.1.35). Catalysed by 3-hydroxyacyl-CoA dehydrogenase: C3V38_08225; 3-hydroxyacyl-CoA dehydrogenase / enoyl-CoA hydratase / 3-hydroxybutyryl-CoA epimerase: C3V38_09955.
* Acetoacetyl-CoA => Acetyl-CoA. 2 Acetyl-CoA <=> CoA + Acetoacetyl-CoA (R00238, EC 2.3.1.9). Catalysed by acetyl-CoA C-acetyltransferase: C3V38_09345, C3V38_09405, C3V38_09425, C3V38_15460, C3V38_00490, C3V38_03935, C3V38_09950.
* Enzyme N6-(dihydrolipoyl)lysine => Enzyme N6-(lipoyl)lysine. Enzyme N6-(dihydrolipoyl)lysine + NAD+ <=> Enzyme N6-(lipoyl)lysine + NADH + H+ (R07618, EC 1.8.1.4). Catalysed by dihydrolipoyl dehydrogenase: lpdA (C3V38_03330).
* 4-Trimethylammoniobutanal => 4-Trimethylammoniobutanoate. 4-Trimethylammoniobutanal + NAD+ + H2O <=> 4-Trimethylammoniobutanoate + NADH + H+ (R03283, EC 1.2.1.3). Catalysed by aldehyde dehydrogenase (NAD+): C3V38_04240.
